ST32111_grampos_2022gapclosed (jeremymchacon/comets_protocols): Pyruvate metabolism
Organism: an organism or community that the file does not name
10 reactions and 13 genes.
The model file names no subsystems; reactions are grouped by the subsystem or pathway that their identifiers have in BiGG, VMH, KEGG or MetaCyc, so a group may be only a fragment of its pathway.

1. Acetate kinase, EC 2.7.2.15
   Acetate + ATP <=> Acetyl phosphate + ADP  (cytosol)
   Genes: ST2785554975

2. Phosphotransacetylase, EC 2.3.1.8
   Acetyl-CoA + Phosphate <=> Acetyl phosphate + CoA  (cytosol)
   Genes: ST2785554974

3. Acetyl-CoA synthetase, EC 6.2.1.1
   Acetate + ATP + CoA => Acetyl-CoA + AMP + Diphosphate  (cytosol)
   Genes: G_ST2785554045 or ST2785556111 or ST2785558678

4. D-Lactaldehyde NAD+ oxidoreductase (glutathione-formylating)
   Reduced glutathione + D-Lactaldehyde + NAD+ <=> H+ + (R)-S-Lactoylglutathione + NADH  (cytosol)
   Genes: ST2785556854

5. D-lactate dehydrogenase, EC 1.1.1.28
   D-Lactate + NAD+ <=> H+ + NADH + Pyruvate  (cytosol)
   Genes: ST2785557911

6. Pyruvate flavodoxin oxidoreductase, EC 1.2.7.-, 1.2.7.1
   CoA + H+ + Pyruvate + Flavodoxin (oxidized) - obsolete => Acetyl-CoA + CO2 + Flavodoxin (reduced) - obsolete  (cytosol)
   Genes: G_ST2785557727 or (G_ST2785557727 and ST2785558390)

7. Pyruvate decarboxylase, EC 4.1.1.1
   H+ + Pyruvate => Acetaldehyde + CO2  (cytosol)
   Genes: ST2785558324

8. Alcohol dehydrogenase  reverse rxn  acetaldehyde   ethanol, EC 1.1.1.71
   Acetaldehyde + H+ + NADH => Ethanol + NAD+  (cytosol)
   Genes: ST2785553010

9. Alcohol dehydrogenase (ethanol), EC 1.1.1.71
   Ethanol + NAD+ <=> Acetaldehyde + H+ + NADH  (cytosol)
   Genes: G_ST2785553010 or ST2785556854

10. Sodium transport out via ABC system, EC 3.6.3.15, 3.6.3.7
   ATP [cytosol] + H2O [cytosol] + Sodium [cytosol] => ADP [cytosol] + H+ [cytosol] + Phosphate [cytosol] + Sodium [extracellular space]
   Genes: ST2785557248